D-Amino acid metabolism - Streptococcus thermophilus LMG 18311
KEGG pathway stl00470
Organism: Streptococcus thermophilus LMG 18311 (Prokaryotes > Bacteria > Bacilli > Streptococcus)
The steps and any description are KEGG's general ones. This genome's genes are matched to them by orthology.
Class: Metabolism > Metabolism of other amino acids

Reactions
  L-Alanine <=> D-Alanine (R00401, EC 5.1.1.1). Catalysed by alanine racemase: alr (stu1726).
  D-Alanine => D-Alanyl-D-alanine. ATP + 2 D-Alanine <=> ADP + Orthophosphate + D-Alanyl-D-alanine (R01150, EC 6.3.2.4). Catalysed by D-alanine-D-alanine ligase: ddlA (stu1583).
  D-Alanine => O-D-Alanyl-poly(ribitol phosphate). ATP + D-Alanine + Poly(ribitol phosphate) <=> AMP + Diphosphate + O-D-Alanyl-poly(ribitol phosphate) (R02718, EC 6.1.1.13). Catalysed by D-alanine--poly(phosphoribitol) ligase subunit 1: dltA (stu0761); D-alanine--poly(phosphoribitol) ligase subunit 2: dltC (stu0763).
  D-Glutamate => UDP-N-acetylmuramoyl-L-alanyl-D-glutamate. ATP + UDP-N-acetylmuramoyl-L-alanine + D-Glutamate <=> ADP + Orthophosphate + UDP-N-acetylmuramoyl-L-alanyl-D-glutamate (R02783, EC 6.3.2.9). Catalysed by UDP-N-acetylmuramoylalanine--D-glutamate ligase: murD (stu0731).
  L-Glutamate <=> D-Glutamate (R00260, EC 5.1.1.3). Catalysed by glutamate racemase: glr (stu0255).
  meso-2,6-Diaminoheptanedioate => L-Lysine. meso-2,6-Diaminoheptanedioate <=> L-Lysine + CO2 (R00451, EC 4.1.1.20). Catalysed by diaminopimelate decarboxylase: lysA (stu0252).
